Carbapenem biosynthesis - Pseudomonas putida F1
KEGG pathway ppf00332
Organism: Pseudomonas putida F1 (Prokaryotes > Bacteria > other Gammaproteobacteria > Pseudomonas)
Projected from a reference pathway through KEGG orthologs, so not all of it need apply to this organism.
Class: Metabolism > Biosynthesis of other secondary metabolites

Carbapenems are broad-spectrum beta-lactam antibiotics, which are often considered as the antibiotics of last resort. A naturally occurring carbapenem, thienamycin, was first discovered in Streptomyces cattleya. This diagram shows how a simple carbapenem, carbapenem-3-carboxylate, is synthesized from malonyl-CoA and pyrroline-5-carboxylate. For structurally complex carbapenems, such as thienamycin, olivanic acid, epi-thienamycin and carbapenems of the OA-6129 group, uncertainty remains about the mechanism and timing for the inversion of the C-5 carbapenam bridgehead, the desaturation of the C-2/C-3 bond and the attachment of the C-2 and C-6 side chains.

Reactions
  L-Glutamate => L-Glutamyl 5-phosphate. ATP + L-Glutamate <=> ADP + L-Glutamyl 5-phosphate (R00239, EC 2.7.2.11). Catalysed by glutamate 5-kinase: Pput_0723.
  L-Glutamyl 5-phosphate => L-Glutamate 5-semialdehyde. L-Glutamate 5-semialdehyde + Orthophosphate + NADP+ <=> L-Glutamyl 5-phosphate + NADPH + H+ (R03313, EC 1.2.1.41). Catalysed by glutamate-5-semialdehyde dehydrogenase: Pput_4686.
